Butanoate metabolism in Clostridium clostridioforme 90A3
Subsystem of AGORA2 Clostridium clostridioforme 90A3, a genome-scale metabolic model of Clostridium clostridioforme 90A3, version 2.01. It holds 7 reactions and 15 genes.

- crotonoyl-CoA(4-) + H+ + NADH <=> Butanoyl-CoA + NAD+ in the cytosol. acyl-CoA dehydrogenase (butanoyl-CoA) (EC 1.3.8.1), encoded by HMPREF1088_RS07730 or HMPREF1088_RS07740 or HMPREF1088_RS23770.
- Acetoacetate + Butanoyl-CoA <=> Acetoacetyl-CoA + Butyrate in the cytosol. butyrate---acetoacetate CoA-transferase (EC 2.8.3.9), encoded by HMPREF1088_RS23745 or HMPREF1088_RS23750.
- Acetoacetyl-CoA + Acetate <=> Acetoacetate + Acetyl-CoA in the cytosol. Acetyl-CoA:acetoacetyl-CoA transferase, reversible (EC 2.8.3.8), encoded by (HMPREF1088_RS06555 or HMPREF1088_RS08095) and HMPREF1088_RS08095.
- Acetate + Butanoyl-CoA <=> Acetyl-CoA + Butyrate in the cytosol. Acetyl-CoA:butyrate-CoA transferase, reversible (EC 2.8.3.8), encoded by HMPREF1088_RS08095 and (HMPREF1088_RS06555 or HMPREF1088_RS08095).
- ATP + Butyrate <=> ADP + Butanoyl phosphate in the cytosol. Butyrate kinase, reversible (EC 2.7.2.7), encoded by WP_002584358.1 or HMPREF1088_RS15025.
- Acetoacetyl-CoA + H+ + NADPH => (S)-3-hydroxybutanoyl-CoA(4-) + NADP+ in the cytosol. acetoacetyl-CoA reductase reversible, encoded by (HMPREF1088_RS23720 or WP_002584619.1 or HMPREF1088_RS06550 or HMPREF1088_RS22565 or HMPREF1088_RS23765) or (HMPREF1088_RS06550 or HMPREF1088_RS22565 or HMPREF1088_RS23765 or HMPREF1088_RS23720 or WP_002584619.1).
- (S)-3-hydroxybutanoyl-CoA(4-) <=> (R)-3-hydroxybutanoyl-CoA(4-) in the cytosol. (S)-3-Hydroxybutanoyl-coa[c] 3-epimerase (EC 5.1.2.3), encoded by WP_002586636.1 or WP_002586636.1.

Genes: WP_002586636.1, HMPREF1088_RS06555, HMPREF1088_RS08095, HMPREF1088_RS07730, HMPREF1088_RS07740, HMPREF1088_RS23770, HMPREF1088_RS23745, HMPREF1088_RS23750, WP_002584358.1, HMPREF1088_RS15025, HMPREF1088_RS23720, WP_002584619.1, HMPREF1088_RS06550, HMPREF1088_RS22565, HMPREF1088_RS23765